EMBL GEMs Bacillus fordii DSM 16014 CIP 108821: Cysteine Metabolism
Organism: Bacillus fordii DSM 16014 CIP 108821
12 reactions and 15 genes.
The model file names no subsystems; reactions are grouped by the subsystem or pathway that their identifiers have in BiGG, VMH, KEGG or MetaCyc, so a group may be only a fragment of its pathway.

1. Alanyl aminopeptidase (cys-gly), EC 3.4.13.18
   Cys-Gly + H2O → L-Cysteine + Glycine  (cytosol)
   Genes: WP_018705755.1 or WP_018707654.1 or WP_018708484.1

2. Cysteine synthase  Thiosulfate, EC 2.5.1.47, 2.5.1.49, 4.2.99.8
   O-Acetyl-L-serine + Reduced thioredoxin + Thiosulfate ⇌ Acetate + L-Cysteine + H+ + Sulfite + Oxidized thioredoxin  (cytosol)
   Genes: WP_018708525.1

3. Cysteine Desulfhydrase, EC 4.4.1.8
   L-Cysteine + H2O → Hydrogen sulfide + Ammonium + Pyruvate  (cytosol)
   Genes: WP_018706560.1 or WP_018706755.1

4. Cysteine synthase, EC 2.5.1.65
   O-Acetyl-L-serine + Hydrogen sulfide → Acetate + L-Cysteine + H+  (cytosol)
   Genes: WP_018706342.1

5. Cysteine desulfurase
   L-Cysteine → L-Alanine + Sulfur  (cytosol)
   Genes: WP_018705755.1

6. Cysteine synthase, EC 2.5.1.47, 2.5.1.65
   O-Acetyl-L-serine + Hydrogen sulfide → Acetate + L-Cysteine  (cytosol)
   Genes: WP_018708525.1

7. Sulfate adenyltransferase, EC 2.7.7.4
   ATP + GTP + H2O + Sulfate → Adenosine 5'-phosphosulfate + GDP + Phosphate + Diphosphate  (cytosol)
   Genes: WP_018708725.1

8. Adenylyl-sulfate kinase, EC 2.7.1.25
   Adenosine 5'-phosphosulfate + ATP → ADP + H+ + 3'-Phosphoadenylyl sulfate  (cytosol)
   Genes: WP_018706604.1 or WP_033370359.1

9. Phosphoadenylyl-sulfate reductase (thioredoxin), EC 1.8.4.8
   3'-Phosphoadenylyl sulfate + Reduced thioredoxin → 2 H+ + Adenosine 3',5'-bisphosphate + Sulfite + Oxidized thioredoxin  (cytosol)
   Genes: WP_018706605.1

10. 3',5'-bisphosphate nucleotidase, EC 3.1.3.7
   H2O + Adenosine 3',5'-bisphosphate → AMP + Phosphate  (cytosol)

11. Serine O-acetyltransferase, EC 2.3.1.30
   Acetyl-CoA + L-Serine ⇌ O-Acetyl-L-serine + CoA  (cytosol)
   Genes: WP_018705432.1 or WP_018708705.1

12. O-acetyl-L-serine sulfhydrylase, EC 2.5.1.47
   O-Acetyl-L-serine + Thiosulfate → Acetate + S-Sulfo-L-cysteine  (cytosol)
   Genes: WP_018705139.1 or WP_018708525.1 or WP_033370529.1